Fructose and mannose metabolism in Escherichia coli UTI89 UPEC
Subsystem of AGORA2 Escherichia coli UTI89 UPEC, a genome-scale metabolic model of Escherichia coli UTI89 UPEC, version 2.01. It holds 20 reactions and 20 genes.

reaction | equation | compartment | EC | gene rule | PMID
D-Fructose 1-Phosphate D-Glyceraldehyde-3-Phosphate-Lyase | D-Fructose 1-phosphate <-> Dihydroxyacetone phosphate + D-Glyceraldehyde | cytosol | 4.1.2.13 | 364106.8.peg.3280 | -
L-fuculose 1-phosphate aldolase | L-Fuculose 1-phosphate <-> Dihydroxyacetone phosphate + (S)-lactaldehyde | cytosol | 4.1.2.17 | 364106.8.peg.3150 | -
Rhamnulose-1-phosphate aldolase | L-Rhamnulose 1-phosphate <-> Dihydroxyacetone phosphate + (S)-lactaldehyde | cytosol | 4.1.2.19 | 364106.8.peg.4374 | -
L-fucose isomerase | L-fucose <-> L-fuculose | cytosol | 5.3.1.25 | 364106.8.peg.3153 | -
L-fuculokinase | ATP + L-fuculose -> ADP + L-Fuculose 1-phosphate + proton | cytosol | 2.7.1.51 | 364106.8.peg.3154 | -
Hexokinase (D-Mannose:ATP) | ATP + D-Mannose -> ADP + proton + D-Mannose 6-phosphate | cytosol | 2.7.1.1, 2.7.1.7 | - | -
Mannose-6-Phosphate Isomerase | D-Mannose 6-phosphate <-> D-Fructose 6-phosphate | cytosol | 5.3.1.8 | 364106.8.peg.1846 | -
mannitol-1-phosphate 5-dehydrogenase | D-Mannitol 1-phosphate + Nicotinamide adenine dinucleotide <-> D-Fructose 6-phosphate + proton + Nicotinamide adenine dinucleotide - reduced | cytosol | 1.1.1.17 | 364106.8.peg.4049 | -
sorbitol-6-phosphate dehydrogenase | Nicotinamide adenine dinucleotide + D-Sorbitol 6-phosphate <-> D-Fructose 6-phosphate + proton + Nicotinamide adenine dinucleotide - reduced | cytosol | 1.1.1.140 | 364106.8.peg.3048 or 364106.8.peg.4467 | -
Phosphomannomutase | D-Mannose 1-phosphate <-> D-Mannose 6-phosphate | cytosol | 5.4.2.8 | 364106.8.peg.2348 | -
Mannose-1-Phosphate Guanylyltransferase (GDP) | GDP + proton + D-Mannose 1-phosphate -> GDP-alpha-D-mannose(2-) + hydrogenphosphate | cytosol | 2.7.7.22 | 364106.8.peg.2350 | -
GDP-D-Mannose Dehydratase | GDP-alpha-D-mannose(2-) -> GDP-4-dehydro-6-deoxy-alpha-D-mannose(2-) + Water | cytosol | 4.2.1.47 | 364106.8.peg.2354 | -
GDP-L-Fucose Synthase | GDP-4-dehydro-6-deoxy-alpha-D-mannose(2-) + proton + Nicotinamide adenine dinucleotide phosphate - reduced -> GDP-L-fucose(2-) + Nicotinamide adenine dinucleotide phosphate | cytosol | 1.1.1.271 | 364106.8.peg.2353 | -
Alpha-galactosidase (EC 3.2.1.22) | Water + mannotriose (beta-1,4) <-> D-Galactose + Melibiose | cytosol | 3.2.1.22 | 364106.8.peg.4594 | -
L-rhamnose isomerase | L-Rhamnose <-> L-Rhamnulose | cytosol | 5.3.1.14 | 364106.8.peg.4375 | -
rhamnulokinase | ATP + L-Rhamnulose -> ADP + proton + L-Rhamnulose 1-phosphate | cytosol | 2.7.1.5 | 364106.8.peg.4376 | -
D-Sorbitol Dehydrogenase (D-Fructose Producing) | Nicotinamide adenine dinucleotide + D-glucitol -> D-Fructose + proton + Nicotinamide adenine dinucleotide - reduced | cytosol | 1.1.1.14, 1.1.1.15 | 364106.8.peg.3407 or 364106.8.peg.4934 | -
Hexokinase (D-Fructose:ATP) | ATP + D-Fructose -> ADP + D-Fructose 6-phosphate + proton | cytosol | 2.7.1.1, 2.7.1.4 | - | -
xylose isomerase | D-glucose <-> D-Fructose | cytosol | 5.3.1.5 | 364106.8.peg.4019 | -
L-sorbose 1-phosphate reductase | Nicotinamide adenine dinucleotide phosphate - reduced + L-Sorbose 1-phosphate <-> Nicotinamide adenine dinucleotide phosphate + D-Sorbitol 6-phosphate | cytosol | 1.1.1.- | 364106.8.peg.4462 | -

Genes: 364106.8.peg.3280, 364106.8.peg.3153, 364106.8.peg.3154, 364106.8.peg.3150, 364106.8.peg.2353, 364106.8.peg.2354, 364106.8.peg.4049, 364106.8.peg.2350, 364106.8.peg.1846, 364106.8.peg.4594, 364106.8.peg.2348, 364106.8.peg.4375, 364106.8.peg.4376, 364106.8.peg.4374, 364106.8.peg.3407, 364106.8.peg.4934, 364106.8.peg.3048, 364106.8.peg.4467, 364106.8.peg.4462, 364106.8.peg.4019